Pathway: Steroid degradation - Serratia sp. B1
KEGG pathway serb00984
Organism: Serratia sp. B1 (Prokaryotes > Bacteria > Enterobacteria > Serratia)
Projected from a reference pathway through KEGG orthologs, so not all of it need apply to this organism.
Only part of this genome's gene assignments is listed here.
Class: Metabolism > Xenobiotics biodegradation and metabolism

Reactions:
* 3-[(3aS,4S,5R,7aS)-5-Hydroxy-7a-methyl-1-oxooctahydro-1H-inden-4-yl]-3-oxopropanoyl-CoA => Acetyl-CoA + (3aS,4S,5R,7aS)-5-Hydroxy-7a-methyl-1-oxooctahydro-1H-indene-4-carboxyl-CoA. 3-[(3aS,4S,5R,7aS)-5-Hydroxy-7a-methyl-1-oxooctahydro-1H-inden-4-yl]-3-oxopropanoyl-CoA + CoA <=> (3aS,4S,5R,7aS)-5-Hydroxy-7a-methyl-1-oxooctahydro-1H-indene-4-carboxyl-CoA + Acetyl-CoA (R13479, EC 2.3.1.16). Catalysed by acetyl-CoA acyltransferase: fadA (QEP77_21915).
* 9-Carboxy-6-methyl-3,7-dioxononanoyl-CoA => Acetyl-CoA + 7-Carboxy-4-methyl-5-oxoheptanoyl-CoA. 9-Carboxy-6-methyl-3,7-dioxononanoyl-CoA + CoA <=> 7-Carboxy-4-methyl-5-oxoheptanoyl-CoA + Acetyl-CoA (R13483, EC 2.3.1.16). Catalysed by acetyl-CoA acyltransferase: fadA.
* 3,24-Dioxocholest-4-en-26-oyl-CoA => Propanoyl-CoA + 3-Oxochol-4-en-24-oyl-CoA. 3,24-Dioxocholest-4-en-26-oyl-CoA + CoA <=> 3-Oxochol-4-en-24-oyl-CoA + Propanoyl-CoA (R13467, EC 2.3.1.16). Catalysed by acetyl-CoA acyltransferase: fadA.
* 3,22-Dioxochol-4-en-24-oyl-CoA => Acetyl-CoA + 3-Oxopregnene-20-carboxyl-CoA. 3,22-Dioxochol-4-en-24-oyl-CoA + CoA <=> 3-Oxopregnene-20-carboxyl-CoA + Acetyl-CoA (R13471, EC 2.3.1.16). Catalysed by acetyl-CoA acyltransferase: fadA.
